Energy Metabolism in an organism or community that the file does not name
Subsystem of SRR9219852.asm1 (Gibbons-Lab/2021_microbiome_course_data), a genome-scale metabolic model of an organism or community that the file does not name. It holds 7 reactions and 15 genes.
The model file names no subsystems; reactions are grouped by the subsystem or pathway that their identifiers have in BiGG, VMH, KEGG or MetaCyc, so a group may be only a fragment of its pathway.

1. Cytochrome-c oxidase (2 protons translocated) periplasm, EC 1.9.3.1
   2 Ferrocytochrome C [cytosol] + 4 H+ [cytosol] + 0.5 O2 [cytosol] → 2 Ferricytochrome c [cytosol] + H2O [cytosol] + 2 H+ [periplasm]
   Genes: k141_120_63 and k141_120_64

2. Cytochrome b Cytochrome c electron transfer
   Ferricytochrome c + Ferrocytochrome c C42H53FeN8O6S2 ⇌ Ferricytochrome b + Ferrocytochrome C  (cytosol)
   Genes: k141_70_173

3. Cytochrome b Menaquinone oxidoreductase
   2 Ferricytochrome b [cytosol] + Menaquinol 8 [cytosol] → 2 Ferrocytochrome c C42H53FeN8O6S2 [cytosol] + 2 H+ [periplasm] + Menaquinone 8 [cytosol]
   Genes: k141_47_300

4. Menaquinone:FAD oxidoreductase
   FADH2 + Menaquinone 8 → FAD + Menaquinol 8  (cytosol)
   Genes: k141_47_271 or k141_47_272 or k141_82_218

5. Menaquinone cytochrome oxidoreductase (periplasmic) 3 proton translocated / 2e-
   2 Ferricytochrome c [cytosol] + H+ [cytosol] + Menaquinol 8 [cytosol] → 2 Ferrocytochrome C [cytosol] + 3 H+ [periplasm] + Menaquinone 8 [cytosol]
   Genes: k141_0_28

6. Formate Dehydrogenase (menaquinone-8) (periplasm) 2 protons, EC 1.2.2.1
   Formate [periplasm] + 3 H+ [cytosol] + Menaquinone 8 [cytosol] → CO2 [periplasm] + 2 H+ [periplasm] + Menaquinol 8 [cytosol]
   Genes: k141_17_21 and k141_17_22

7. Hydrogenase (menaquinone8: 2 protons)
   Hydrogen [cytosol] + 2 H+ [cytosol] + Menaquinone 8 [cytosol] → 2 H+ [extracellular space] + Menaquinol 8 [cytosol]
   Genes: k141_23_44 and k141_77_127 and k141_77_441 and k141_77_442 and k141_77_459

Genes: k141_120_63, k141_120_64, k141_70_173, k141_47_300, k141_0_28, k141_47_271, k141_47_272, k141_82_218, k141_17_21, k141_17_22, k141_23_44, k141_77_127, k141_77_441, k141_77_442, k141_77_459